Methionine and cysteine metabolism in Bacillus cereus BAG4X2 1
Subsystem of AGORA2 Bacillus cereus BAG4X2 1, a genome-scale metabolic model of Bacillus cereus BAG4X2 1, version 2.01. It holds 38 reactions and 79 genes.

reaction | equation | compartment | EC | gene rule | PMID
2-Hydroxy-3-keto-5-methylthiopentenyl-1-phosphate isomerase | 2-Hydroxy-3-keto-5-methylthiopentenyl-1-phosphate -> 2,3-diketo-5-methylthio-1-phosphopentane | cytosol | 5.3.2.5 | WP_000014209.1 or IEA_RS07860 | -
Acireductone Synthase (Homo Sapiens) | 2,3-diketo-5-methylthio-1-phosphopentane + H2O -> 1,2-Dihydroxy-5-(Methylthio)Pent-1-En-3-One + H+ + phosphate | cytosol | - | IEA_RS07855 or WP_000027454.1 | -
Acireductone Dixoygenase 1 (Homo Sapiens) | 1,2-Dihydroxy-5-(Methylthio)Pent-1-En-3-One + O2 -> 2-keto-4-methylthiobutyrate + Formate + H+ | cytosol | - | IEA_RS07845 | -
2-keto-4-methylthiobutyrate transamination | 2-keto-4-methylthiobutyrate + L-glutamate -> 2-Oxoglutarate + L-methionine | cytosol | 2.6.1.5, 2.6.1.57 | IEA_RS07865 | -
Methionine Adenosyltransferase | ATP + H2O + L-methionine -> S-Adenosyl-L-methionine + phosphate + Diphosphate | cytosol | 2.5.1.6 | IEA_RS04235 | -
Methyltransferase | 5 Methyltetrahydropteroyltri L glutamate + S-Adenosyl-L-homocysteine + H+ <-> S-Adenosyl-L-methionine + Tetrahydropteroyltri L glutamate | cytosol | 2.1.1.- | IEA_RS08040 | -
S-Adenosyl-L-methionine DNA cytosine-5--methyltransferase | S-Adenosyl-L-methionine + DNA cytosine -> S-Adenosyl-L-homocysteine + DNA 5-methylcytosine + H+ | cytosol | - | IEA_RS06125 | -
Adenosylhomocysteinase | S-Adenosyl-L-homocysteine + H2O <-> Adenosine + L-homocysteine | cytosol | 3.3.1.1 | IEA_RS24215 or IEA_RS02700 or WP_000844920.1 or WP_000798728.1 or WP_000816780.1 or WP_001007270.1 or IEA_RS19360 or IEA_RS06695 or WP_000709520.1 or WP_000806314.1 or WP_001001101.1 or WP_000609833.1 or IEA_RS13110 or IEA_RS13105 | -
O-Acetyl-L-homoserine acetate-lyase | O-Acetyl-L-homoserine + Reduced thioredoxin + thiosulfate(2-) <-> Acetate + H+ + L-homocysteine + Sulfite + Oxidized thioredoxin | cytosol | 2.5.1.49 | IEA_RS06710 or IEA_RS01175 | -
cysteine synthase (Thiosulfate) | O-Acetyl-L-serine + Reduced thioredoxin + thiosulfate(2-) <-> Acetate + L-cysteine + H+ + Sulfite + Oxidized thioredoxin | cytosol | 2.5.1.47 | IEA_RS18495 or WP_001103866.1 or IEA_RS00420 or WP_000636771.1 or IEA_RS13220 | -
Cysteine Desulfhydrase | L-cysteine + H2O -> Hydrogen sulfide + Ammonium + Pyruvate | cytosol | 4.4.1.1 | IEA_RS06140 or (WP_000122270.1 or IEA_RS03530 or IEA_RS06705 or WP_001201921.1 or WP_001175860.1) | -
O-acetylhomoserine (thiol)-lyase | O-Acetyl-L-homoserine + Hydrogen sulfide -> Acetate + H+ + L-homocysteine | cytosol | 2.5.1.49 | 1053187.3.231.peg | -
Cystathionine Beta-Synthase | L-homocysteine + L-serine -> L-cystathionine + H2O | cytosol | 4.2.1.22 | 1053187.3.1222_8.peg or 1053187.3.2667_5.peg or 1053187.3.3748_5.peg or 1053187.3.83_5.peg | -
Cystathionine G-Lyase | L-cystathionine + H2O -> 2-Oxobutanoate + L-cysteine + Ammonium | cytosol | 4.4.1.1 | IEA_RS06140 | -
O-Acetyl-L-homoserine succinate-lyase (adding cysteine) | O-Acetyl-L-homoserine + L-cysteine -> Acetate + L-cystathionine + H+ | cytosol | 2.5.1.48 | 1053187.3.1337.peg | -
cystathionine b-lyase | L-cystathionine + H2O -> L-homocysteine + Ammonium + Pyruvate | cytosol | 4.4.1.8 | 1053187.3.1336_18.peg | -
Methionine Synthase | 5-Methyltetrahydrofolate + L-homocysteine -> H+ + L-methionine + 5,6,7,8-Tetrahydrofolate | cytosol | 2.1.1.13 | 1053187.3.1339.peg | -
methionine g lyase | H2O + L-methionine -> 2-Oxobutanoate + Methanethiol + Ammonium | cytosol | 4.4.1.11 | WP_001046631.1 | -
L-methionine methanethiol-lyase | L-methionine <-> 2-Aminobut-2-enoate + Methanethiol | cytosol | - | WP_001046631.1 | -
L-methionine-S-oxide reductase, reversible | L-Methionine Sulfoxide + Reduced thioredoxin <-> H2O + L-methionine + Oxidized thioredoxin | cytosol | 1.8.4.13, 1.8.4.14 | IEA_RS01020 or IEA_RS18445 | -
5 methyltetrahydropteroyltriglutamate homocysteine S methyltransferase | 5 Methyltetrahydropteroyltri L glutamate + L-homocysteine -> L-methionine + Tetrahydropteroyltri L glutamate | cytosol | 2.1.1.14 | 1053187.3.1607_18.peg | -
3-sulfolactate bisulfite-lyase | 3-Sulfolactate <-> H+ + Pyruvate + Sulfite | cytosol | - | IEA_RS22980 or IEA_RS26360 or IEA_RS02130 or IEA_RS12130 | -
3-Mercaptopyruvate:Cyanide Sulfurtransferase | 3-mercaptopyruvate + Sulfite -> Pyruvate + thiosulfate(2-) | cytosol | 2.8.1.2 | IEA_RS07465 | -
O-succinylhomoserine lyase reversible | L-cysteine + O-Succinyl-L-homoserine <-> L-cystathionine + H+ + Succinate | cytosol | 4.2.99.9 | IEA_RS06710 or WP_000103909.1 | -
cysteine synthase | O-Acetyl-L-serine + Hydrogen sulfide -> Acetate + L-cysteine + H+ | cytosol | 2.5.1.47 | 1053187.3.1222_8.peg or 1053187.3.2667_5.peg or 1053187.3.3748_5.peg or 1053187.3.83_5.peg | -
O-succinylhomoserine lyase (H2S), irreversible | Hydrogen sulfide + O-Succinyl-L-homoserine -> H+ + L-homocysteine + Succinate | cytosol | 4.2.99.9 | IEA_RS01175 | -
S-adenosylhomocysteine nucleosidase reversible | S-Adenosyl-L-homocysteine + H2O <-> Adenine + S-Ribosyl-L-homocysteine | cytosol | 3.2.2.9 | (IEA_RS13560 or IEA_RS06130 or WP_000742448.1 or IEA_RS15160 or IEA_RS18375) and (IEA_RS15160 or IEA_RS18375 or IEA_RS13560 or WP_000215736.1 or IEA_RS06130) | -
S-ribosylhomocysteine cleavage enzyme | S-Ribosyl-L-homocysteine -> 4,5-dihydroxy-2,3-pentanedione + L-homocysteine | cytosol | 4.4.1.21 | IEA_RS04105 or WP_001141371.1 | -
S-adenosyl-L-methionine:(S)-corytuberine N-methyltransferase | S-Adenosyl-L-methionine + (S)-Corytuberine <-> S-Adenosyl-L-homocysteine + Magnoflorine | cytosol | - | IEA_RS21265 or WP_000428841.1 | -
S-adenosyl-L-methionine:S-adenosyl-L-methionine 3-amino-3-carboxypropyltransferase | 3 S-Adenosyl-L-methionine <-> 3 5-Methylthioadenosine + 4 H+ + Nicotianamine | cytosol | - | WP_001103866.1 or IEA_RS18495 or IEA_RS13220 or IEA_RS00420 or WP_000636771.1 | -
homoserine O-trans-acetylase | Acetyl-CoA + L-homoserine <-> O-Acetyl-L-homoserine + CoA | cytosol | 2.3.1.31 | 1053187.3.870.peg | -
homoserine O-succinyltransferase | L-homoserine + Succinyl-CoA -> CoA + O-Succinyl-L-homoserine | cytosol | 2.3.1.46 | 1053187.3.232.peg | -
O-succinylhomoserine lyase (elimination) | H2O + O-Succinyl-L-homoserine -> 2-Oxobutanoate + H+ + Ammonium + Succinate | cytosol | - | WP_000103909.1 or IEA_RS06710 | -
3-Mercaptolactate:NAD+ Oxidoreductase | 3-Mercaptolactate + NAD+ <-> H+ + 3-mercaptopyruvate + NADH | cytosol | 1.1.1.27 | WP_000715347.1 or WP_000715319.1 or IEA_RS17950 or WP_000828231.1 or IEA_RS03705 or IEA_RS03100 | -
3-Mercaptopyruvate Sulfurtransferase | hydrogen cyanide + 3-mercaptopyruvate -> H+ + Pyruvate + thiocyanate | cytosol | 2.8.1.2 | IEA_RS07465 | -
RE3009C | Phosphoadenosine phosphosulfate + Reduced thioredoxin -> 2 H+ + adenosine 3,5-bismonophosphate(4-) + Sulfite + Oxidized thioredoxin | cytosol | - | IEA_RS20165 and IEA_RS20165 | -
Serine acetyltransferase (EC 2.3.1.30) | Acetyl-CoA + L-serine -> O-Acetyl-L-serine + CoA | cytosol | 2.3.1.30 | 1053187.3.1631_3.peg or 1053187.3.63_1.peg | -
L-Serine Ammonia-Lyase Ec:4.3.1.17 | L-serine -> Ammonium + Pyruvate | cytosol | 4.3.1.17 | (IEA_RS07355 or IEA_RS18140) and (IEA_RS18145 or IEA_RS07350) | -

Genes: IEA_RS08040, IEA_RS24215, IEA_RS02700, WP_000844920.1, WP_000798728.1, WP_000816780.1, WP_001007270.1, IEA_RS19360, IEA_RS06695, WP_000709520.1, WP_000806314.1, WP_001001101.1, WP_000609833.1, IEA_RS13110, IEA_RS13105, IEA_RS13560, IEA_RS06130, WP_000742448.1, IEA_RS15160, IEA_RS18375, WP_000215736.1, 1053187.3.231.peg, IEA_RS06710, IEA_RS01175, IEA_RS06125, IEA_RS21265, WP_000428841.1, WP_001103866.1, IEA_RS18495, IEA_RS13220, IEA_RS00420, WP_000636771.1, IEA_RS06140, WP_000122270.1, IEA_RS03530, IEA_RS06705, WP_001201921.1, WP_001175860.1, 1053187.3.1222_8.peg, 1053187.3.2667_5.peg, 1053187.3.3748_5.peg, 1053187.3.83_5.peg, 1053187.3.1336_18.peg, IEA_RS07845, IEA_RS07855, WP_000027454.1, WP_000014209.1, IEA_RS07860, IEA_RS07465, 1053187.3.870.peg, 1053187.3.232.peg, WP_000715347.1, WP_000715319.1, IEA_RS17950, WP_000828231.1, IEA_RS03705, IEA_RS03100, IEA_RS04235, 1053187.3.1337.peg, WP_001046631.1, 1053187.3.1339.peg, IEA_RS01020, IEA_RS18445, 1053187.3.1607_18.peg, IEA_RS20165, IEA_RS04105, WP_001141371.1, 1053187.3.1631_3.peg, 1053187.3.63_1.peg, WP_000103909.1, IEA_RS22980, IEA_RS26360, IEA_RS02130, IEA_RS12130, IEA_RS07865, IEA_RS07355, IEA_RS18140, IEA_RS18145, IEA_RS07350